One subsystem of AGORA2 Streptococcus agalactiae GB00864, a genome-scale metabolic model of Streptococcus agalactiae GB00864, version 2.01: 3 reactions and 5 genes.

1. geranial:NAD+ oxidoreductase
   H2O + NAD+ + trans-Citral <=> Geranic acid + 2 H+ + NADH  (cytosol)
   Genes: WP_000542450.1 or SAG0340_RS111475

2. 3-hydroxy-5-methylhex-4-enoyl-CoA:NAD+ oxidoreductase
   3-Hydroxy-5-methylhex-4-enoyl-CoA + NAD+ <=> 5-Methyl-3-oxo-4-hexenoyl-CoA + H+ + NADH  (cytosol)
   Genes: SAG0340_RS119305

3. 3-hydroxy-3-(4-methylpent-3-en-1-yl)glutaryl-CoA acetate-lyase
   3-Hydroxy-3-(4-methylpent-3-en-1-yl)glutaryl-CoA <=> 7-Methyl-3-oxo-6-octenoyl-CoA + Acetate  (cytosol)
   Genes: WP_000654092.1 or SAG0340_RS114195

Subsystem: Geraniol degradation